# Propanoate metabolism - Wolbachia endosymbiont of Cruorifilaria tuberocauda
KEGG pathway wet00640
Organism: Wolbachia endosymbiont of Cruorifilaria tuberocauda (Prokaryotes > Bacteria > Alphaproteobacteria > Wolbachia)
Projected from a reference pathway through KEGG orthologs, so not all of it need apply to this organism.
Class: Metabolism > Carbohydrate metabolism

Reactions
- Propanoyl-CoA => (S)-Methylmalonyl-CoA. ATP + Propanoyl-CoA + HCO3- <=> ADP + Orthophosphate + (S)-Methylmalonyl-CoA (R01859, EC 6.4.1.3). Catalysed by propionyl-CoA carboxylase beta subunit: GOY13_01190.
- Enzyme N6-(dihydrolipoyl)lysine => Enzyme N6-(lipoyl)lysine. Enzyme N6-(dihydrolipoyl)lysine + NAD+ <=> Enzyme N6-(lipoyl)lysine + NADH + H+ (R07618, EC 1.8.1.4). Catalysed by dihydrolipoyl dehydrogenase: lpdA (GOY13_02410), lpdA (GOY13_03275).
- Malonyl-CoA => Acetyl-CoA. Malonyl-CoA <=> Acetyl-CoA + CO2 (R00233, EC 4.1.1.9). Catalysed by malonyl-CoA decarboxylase: GOY13_01720.
- Succinate <=> Succinyl-CoA. ATP + Succinate + CoA <=> ADP + Orthophosphate + Succinyl-CoA (R00405, EC 6.2.1.5). Catalysed by succinyl-CoA synthetase alpha subunit: sucD (GOY13_02305); succinyl-CoA synthetase beta subunit: sucC (GOY13_02310).
